One subsystem of SRR9274743.asm1 (Gibbons-Lab/2021_microbiome_course_data), a genome-scale metabolic model of an organism or community that the file does not name: 22 reactions and 18 genes.
The model file names no subsystems; reactions are grouped by the subsystem or pathway that their identifiers have in BiGG, VMH, KEGG or MetaCyc, so a group may be only a fragment of its pathway.

- (S)-3-Hydroxyisobutyryl-CoA + H2O → 3-Hydroxy-2-methylpropanoate + CoA + H+ in the cytosol. 3-hydroxyisobutyryl-CoA hydrolase (EC 3.1.2.4), no gene assigned.
- H+ + 2 Pyruvate → (S)-2-Acetolactate + CO2 in the cytosol. Acetolactate synthase (EC 2.2.1.6), encoded by k141_1192_33 or k141_14_52 or k141_559_55 or (k141_1192_33 and k141_559_55).
- (R)-2,3-Dihydroxy-3-methylbutanoate + NADP+ ⇌ (S)-2-Acetolactate + H+ + NADPH in the cytosol. Ketol-acid reductoisomerase (2,3-dihydroxy-3-methylbutanoate) (EC 1.1.1.383, 1.1.1.86), encoded by k141_559_52.
- 2 Isobutyryl-CoA + O2 → 2 2-Methylprop-2-enoyl-CoA + 2 H2O in the cytosol. Acyl CoA dehydrogenase  isobutyryl CoA (EC 1.3.99.2), no gene assigned.
- (R)-2,3-Dihydroxy-3-methylbutanoate → 3-Methyl-2-oxobutanoate + H2O in the cytosol. Dihydroxy-acid dehydratase (2,3-dihydroxy-3-methylbutanoate) (EC 4.2.1.9), encoded by k141_559_56.
- 3-Methyl-2-oxobutanoate + Acetyl-CoA + H2O → 3-Carboxy-3-hydroxy-4-methylpentanoate + CoA + H+ in the cytosol. 2-isopropylmalate synthase (EC 2.3.3.13), encoded by k141_860_21 or k141_860_24.
- 2-Isopropylmaleate + H2O ⇌ 3-Carboxy-3-hydroxy-4-methylpentanoate in the cytosol. 2-isopropylmalate hydratase (EC 4.2.1.33), encoded by k141_860_22 or k141_860_23 or (k141_860_22 and k141_860_23).
- 2-Oxoglutarate + L-Valine ⇌ 3-Methyl-2-oxobutanoate + L-Glutamate in the cytosol. Valine transaminase (EC 2.6.1.42, 2.6.1.6), encoded by k141_594_17 or k141_624_48.
- 2-Oxoglutarate + L-Isoleucine ⇌ (S)-3-Methyl-2-oxopentanoate + L-Glutamate in the cytosol. Isoleucine transaminase (EC 2.6.1.42), encoded by k141_624_48.
- 2-Oxoglutarate + L-Leucine ⇌ 4-Methyl-2-oxopentanoate + L-Glutamate in the cytosol. Leucine transaminase (EC 2.6.1.42, 2.6.1.6, 2.6.1.67), encoded by k141_624_48.
- 2 methylbutyraldehyde + NADH ⇌ H+ + Isobutanol + NAD+ in the cytosol. IBHH, encoded by k141_857_25.
- 3-Carboxy-2-hydroxy-4-methylpentanoate + NAD+ → 3-Carboxy-4-methyl-2-oxopentanoate + H+ + NADH in the cytosol. 3-isopropylmalate dehydrogenase (EC 1.1.1.85), encoded by k141_661_46 or k141_860_20.
- 3-Carboxy-4-methyl-2-oxopentanoate + H+ → 4-Methyl-2-oxopentanoate + CO2 in the cytosol. 2-Oxo-4-methyl-3-carboxypentanoate decarboxylation (EC 1.1.1.85), encoded by k141_661_46 or k141_860_20 (can also be spontaneous).
- 3-Carboxy-2-hydroxy-4-methylpentanoate ⇌ 2-Isopropylmaleate + H2O in the cytosol. 3-isopropylmalate dehydratase (EC 4.2.1.33), encoded by k141_860_22 or k141_860_23 or (k141_860_22 and k141_860_23).
- 3-Methylbutanoic acid + ATP + CoA → AMP + Isovaleryl-CoA + Diphosphate in the cytosol. Isovaleryl CoA synthetase, encoded by k141_1259_25.
- FAD + 2-methylbutanoyl-CoA → Trans-2-Methylbut-2-enoyl-CoA + FADH2 + 4 H+ in the cytosol. MB2CFO, encoded by k141_962_35.
- 2-Methyl-3-oxopropanoate + CoA + NAD+ → CO2 + NADH + Propanoyl-CoA in the cytosol. Methylmalonate semialdehyde dehydrogenase (EC 1.2.1.27), encoded by k141_1849_30.
- L-Threonine → 2-Oxobutanoate + Ammonium in the cytosol. L-threonine deaminase (EC 4.3.1.19), encoded by k141_14_52 or k141_411_10 or k141_559_55.
- 2-Oxobutanoate + H+ + Pyruvate → (S)-2-Aceto-2-hydroxybutanoate + CO2 in the cytosol. 2-aceto-2-hydroxybutanoate synthase (EC 2.2.1.6), encoded by k141_1192_33 or k141_559_55 or (k141_1192_33 and k141_559_55).
- (S)-2-Aceto-2-hydroxybutanoate + H+ + NADPH ⇌ (R)-2,3-Dihydroxy-3-methylpentanoate + NADP+ in the cytosol. Ketol-acid reductoisomerase (2-Acetolactate) (EC 1.1.1.86), encoded by k141_559_52.
- (R)-2,3-Dihydroxy-3-methylpentanoate → (S)-3-Methyl-2-oxopentanoate + H2O in the cytosol. Dihydroxy-acid dehydratase (2,3-dihydroxy-3-methylpentanoate) (EC 4.2.1.9), encoded by k141_559_56.
- 2-Oxobutanoate + Hydroxy ethyl Thiamin diphosphate → (S)-2-Aceto-2-hydroxybutanoate + Thiamine diphosphate in the cytosol. Isoleucine biosynthesi step i, encoded by k141_559_55.

Subsystem: Valine, leucine, and isoleucine metabolism